De Novo Triacylglycerol Biosynthesis TG(18:3(6Z,9Z,12Z)/20:5(5Z,8Z,11Z,14Z,17Z)/22:1(13Z)) (SMP0091041, PW092061)

Organism: Rattus norvegicus
Category: Metabolic

Summary
A triglyceride (TG, triacylglycerol, TAG, or triacylglyceride) is an ester derived from glycerol and three fatty acids. Triglycerides are the main constituents of body fat in humans and other animals, as well as vegetable fat. They are also present in the blood to enable the bidirectional transference of adipose fat and blood glucose from the liver, and are a major component of human skin oils (Wikipedia). De novo biosynthesis of triglycerides is also known as the phosphatidic acid pathway, and it is mainly associated with the liver and adipose tissue. All membrane-localized enzymes are coloured dark green in the image. First, dihydroxyacetone phosphate (or glycerone phosphate) from glycolysis is used by the cytosolic enzyme glycerol-3-phosphate dehydrogenase [NAD(+)] to synthesize sn-glycerol 3-phosphate. Second, the mitochondrial outer membrane enzyme glycerol-3-phosphate acyltransferase esterifies an acyl-group to the sn-1 position of sn-glycerol 3-phosphate to form 1-acyl-sn-glycerol 3-phosphate (lysophosphatidic acid or LPA). The next three steps are localized to the endoplasmic reticulum membrane. The enzyme 1-acyl-sn-glycerol-3-phosphate acyltransferase converts LPA into phosphatidic acid (1,2-diacyl-sn-glycerol 3-phosphate) by esterifying an acyl-group to the sn-2 position of the glycerol backbone. Next, magnesium-dependent phosphatidate phosphatase catalyzes the conversion of phosphatidic acid into diacylglycerol. Last, the enzyme diacylglycerol O-acyltransferase synthesizes triacylglycerol from diacylglycerol and a fatty acyl-CoA.

Reactions and transport
1. NADH + Dihydroxyacetone phosphate + Hydrogen Ion => NAD + Glycerol 3-phosphate; catalyst: Glycerol-3-phosphate dehydrogenase [NAD(+)], cytoplasmic (Gpd1l)
2. gamma-Linolenoyl-CoA + Glycerol 3-phosphate => Coenzyme A + LPA(18:3(6Z,9Z,12Z)/0:0); catalyst: Glycerol-3-phosphate acyltransferase 2, mitochondrial (Gpat2)
3. Transport: LPA(18:3(6Z,9Z,12Z)/0:0) [Mitochondrial Outer Membrane] => LPA(18:3(6Z,9Z,12Z)/0:0) [Endoplasmic Reticulum Membrane]
4. Eicosapentaenoyl-CoA + LPA(18:3(6Z,9Z,12Z)/0:0) => Coenzyme A + PA(18:3(6Z,9Z,12Z)/20:5(5Z,8Z,11Z,14Z,17Z)); catalyst: 1-acylglycerol-3-phosphate O-acyltransferase 1
5. Water + PA(18:3(6Z,9Z,12Z)/20:5(5Z,8Z,11Z,14Z,17Z)) => Phosphate + DG(18:3(6Z,9Z,12Z)/20:5(5Z,8Z,11Z,14Z,17Z)/0:0); catalyst: Lipin 2
6. DG(18:3(6Z,9Z,12Z)/20:5(5Z,8Z,11Z,14Z,17Z)/0:0) + Erucoyl-CoA => Coenzyme A + TG(18:3(6Z,9Z,12Z)/20:5(5Z,8Z,11Z,14Z,17Z)/22:1(13Z)); catalyst: Diacylglycerol O-acyltransferase (Dgat1)

Linked pathways
Glycolysis via Dihydroxyacetone phosphate

Proteins
Glycerol-3-phosphate dehydrogenase [NAD(+)] (Gpd1l, D3ZAP9); Glycerol-3-phosphate acyltransferase 2, mitochondrial (Gpat2, D3ZI76); 1-acylglycerol-3-phosphate O-acyltransferase 1; Lipin 2; Diacylglycerol O-acyltransferase 1 (Dgat1, Q9ERM3)

Metabolites
Coenzyme A; DG(18:3(6Z,9Z,12Z)/20:5(5Z,8Z,11Z,14Z,17Z)/0:0); Dihydroxyacetone phosphate; Eicosapentaenoyl-CoA; Erucoyl-CoA; Glycerol 3-phosphate; Hydrogen Ion; LPA(18:3(6Z,9Z,12Z)/0:0); NAD; NADH; PA(18:3(6Z,9Z,12Z)/20:5(5Z,8Z,11Z,14Z,17Z)); Phosphate; TG(18:3(6Z,9Z,12Z)/20:5(5Z,8Z,11Z,14Z,17Z)/22:1(13Z)); Water; gamma-Linolenoyl-CoA